Cardiolipin Biosynthesis CL(22:5(4Z,7Z,10Z,13Z,16Z)/18:2(9Z,12Z)/18:1(9Z)/14:0) (SMP0705076)

Organism: Rattus norvegicus
Category: Metabolite Pathway / Metabolic
Propagated by homology from SMP0243284

Description:
Cardiolipin (CL) is an important component of the inner mitochondrial membrane where it constitutes about 20% of the total lipid composition. It is essential for the optimal function of numerous enzymes that are involved in mitochondrial energy metabolism (Wikipedia). Cardiolipin biosynthesis occurs mainly in the mitochondria, but there also exists an alternative synthesis route for CDP-diacylglycerol that takes place in the endoplasmic reticulum. This second route may supplement this pathway. All membrane-localized enzymes are coloured dark green in the image. First, dihydroxyacetone phosphate (or glycerone phosphate) from glycolysis is used by the cytosolic enzyme glycerol-3-phosphate dehydrogenase [NAD(+)] to synthesize sn-glycerol 3-phosphate. Second, the mitochondrial outer membrane enzyme glycerol-3-phosphate acyltransferase esterifies an acyl-group to the sn-1 position of sn-glycerol 3-phosphate to form 1-acyl-sn-glycerol 3-phosphate (lysophosphatidic acid or LPA). Third, the enzyme 1-acyl-sn-glycerol-3-phosphate acyltransferase converts LPA into phosphatidic acid (PA or 1,2-diacyl-sn-glycerol 3-phosphate) by esterifying an acyl-group to the sn-2 position of the glycerol backbone. PA is then transferred to the inner mitochondrial membrane to continue cardiolipin synthesis. Fourth, magnesium-dependent phosphatidate cytidylyltransferase catalyzes the conversion of PA into CDP-diacylglycerol. Fifth, CDP-diacylglycerol--glycerol-3-phosphate 3-phosphatidyltransferase synthesizes phosphatidylglycerophosphate (PGP). Sixth, phosphatidylglycerophosphatase and protein-tyrosine phosphatase dephosphorylates PGP to form phosphatidylglycerol (PG). Last, cardiolipin synthase catalyzes the synthesis of cardiolipin by transferring a phosphatidyl group from a second CDP-diacylglycerol to PG. It requires a divalent metal cation cofactor.

References:
PMID 15057822, PMID 22673903, PMID 15489334, PMID 15632090